One subsystem of SRR9206510.asm1 (Gibbons-Lab/2021_microbiome_course_data), a genome-scale metabolic model of an organism or community that the file does not name: 8 reactions and 7 genes.
The model file names no subsystems; reactions are grouped by the subsystem or pathway that their identifiers have in BiGG, VMH, KEGG or MetaCyc, so a group may be only a fragment of its pathway.

1. Adenylate kinase (d form)
   DAMP + DATP <=> 2 DADP  (cytosol)
   Genes: k141_59_30

2. ADPglucose diphosphatase, EC 3.6.1.13, 3.6.1.21, 3.6.1.9
   ADPglucose + H2O => AMP + D-Glucose 1-phosphate + 2 H+  (cytosol)

3. 3'-Phospho-5'-adenylyl sulfate 3'-phosphohydrolase, EC 3.1.3.7
   H2O + 3'-Phosphoadenylyl sulfate => Adenosine 5'-phosphosulfate + Phosphate  (cytosol)
   Genes: k141_132_7

4. Adenylate kinase
   CMP + CTP <=> 2 CDP  (cytosol)
   Genes: k141_59_30

5. Adenylate kinase
   CTP + DCMP <=> CDP + DCDP  (cytosol)
   Genes: k141_59_30

6. Nucleoside-diphosphatase (dUDP), EC 3.6.1.23
   DUDP + H2O => DUMP + H+ + Phosphate  (cytosol)
   Genes: k141_196_19

7. Nucleoside-diphosphate kinase (ATP dIDP), EC 2.7.4.6
   ATP + DIDP; 2'-deoxyinosine-5'-diphosphate(3-) <=> ADP + DITP(4-)  (cytosol)
   Genes: k141_42_48 or k141_59_30

8. Sulfate adenylyltransferase, EC 2.7.7.4
   ATP + H+ + Sulfate => Adenosine 5'-phosphosulfate + Diphosphate  (cytosol)
   Genes: k141_132_5 or (k141_132_3 and k141_132_4)

Subsystem: Nucleotides